Biopterin metabolism in Homo sapiens
Subsystem of HS_578T (SysBioChalmers/EnzymeConstrained_humanModels), a genome-scale metabolic model of Homo sapiens. It holds 25 reactions and 6 genes.

1. HMR_4160, EC 3.5.4.16
   GTP + H2O => 6-[(1S,2R)-1,2-dihydroxy-3-triphosphooxypropyl]-7,8-dihydropterin + formate + H+  (cytosol)
   Genes: GCH1
   Evidence: PMID 10727395

2. HMR_4163, EC 4.2.3.12
   6-[(1S,2R)-1,2-dihydroxy-3-triphosphooxypropyl]-7,8-dihydropterin => 6-pyruvoyltetrahydropterin + triphosphate  (cytosol)
   Genes: PTS
   Evidence: PMID 7493990

3. HMR_4165, EC 1.1.1.153
   6-pyruvoyltetrahydropterin + 2 H+ + 2 NADPH <=> 2 NADP+ + tetrahydrobiopterin  (cytosol)
   Genes: SPR

4. HMR_4523, EC 1.5.1.34
   dihydrobiopterin + H+ + NADPH <=> NADP+ + tetrahydrobiopterin  (cytosol)
   Genes: QDPR
   Evidence: PMID 7317032

5. HMR_4166, EC 1.1.1.153, 1.1.1.220
   6-pyruvoyltetrahydropterin + H+ + NADPH => 6-lactoyl-5,6,7,8-tetrahydropterin + NADP+  (cytosol)
   Genes: SPR
   Evidence: PMID 1883349, 2511841

6. HMR_4167, EC 1.1.1.153
   6-lactoyl-5,6,7,8-tetrahydropterin + H+ + NADPH => NADP+ + tetrahydrobiopterin  (cytosol)
   Genes: SPR
   Evidence: PMID 1883349

7. 2-Amino-4-Hydroxy-6- (Erythro-1, 2, 3-Trihydroxypropyl) Dihydropteridine Triphosphate Phosphohydrolase (Alkaline Optimum), EC 3.1.3.1
   6-[(1S,2R)-1,2-dihydroxy-3-triphosphooxypropyl]-7,8-dihydropterin + 3 H2O => dihydroneopterin + 2 H+ + 3 Pi  (cytosol)
   Genes: ALPL
   Evidence: PMID 1730777

8. HMR_4817, EC 3.5.4.16
   2,5-diamino-6-(5-triphosphoryl-3,4-trihydroxy-2-oxopentyl)-amino-4-oxopyrimidine <=> 6-[(1S,2R)-1,2-dihydroxy-3-triphosphooxypropyl]-7,8-dihydropterin + H2O  (cytosol)
   Genes: GCH1
   Evidence: PMID 10727395

9. HMR_4833, EC 3.5.4.16
   2,5-diaminopyrimidine nucleoside triphosphate + formate + H+ <=> formamidopyrimidine nucleoside triphosphate + H2O  (cytosol)
   Genes: GCH1
   Evidence: PMID 10727395

10. HMR_4162, EC 3.5.4.16
   GTP + H2O => 6-[(1S,2R)-1,2-dihydroxy-3-triphosphooxypropyl]-7,8-dihydropterin + formate + H+  (nucleus)
   Genes: GCH1
   Evidence: PMID 10727395

11. HMR_4818, EC 3.5.4.16
   2,5-diamino-6-(5-triphosphoryl-3,4-trihydroxy-2-oxopentyl)-amino-4-oxopyrimidine <=> 6-[(1S,2R)-1,2-dihydroxy-3-triphosphooxypropyl]-7,8-dihydropterin + H2O  (nucleus)
   Genes: GCH1
   Evidence: PMID 10727395

12. HMR_8738, EC 4.2.3.12
   6-[(1S,2R)-1,2-dihydroxy-3-triphosphooxypropyl]-7,8-dihydropterin => 6-pyruvoyltetrahydropterin + triphosphate  (nucleus)
   Genes: PTS

13. HMR_8739, EC 1.1.1.153
   6-pyruvoyltetrahydropterin + 2 H+ + 2 NADPH => 2 NADP+ + tetrahydrobiopterin  (nucleus)
   Genes: SPR

14. HMR_4834, EC 3.5.4.16
   2,5-diaminopyrimidine nucleoside triphosphate + formate + H+ <=> formamidopyrimidine nucleoside triphosphate + H2O  (nucleus)
   Genes: GCH1
   Evidence: PMID 10727395

15. HMR_4169, EC 3.5.4.16
   GTP + H2O => formamidopyrimidine nucleoside triphosphate  (cytosol)
   Genes: GCH1
   Evidence: PMID 10727395

16. HMR_4170, EC 3.5.4.16
   GTP + H2O => formamidopyrimidine nucleoside triphosphate  (nucleus)
   Genes: GCH1
   Evidence: PMID 10727395

17. HMR_4539, EC 4.2.1.96
   4alpha-hydroxytetrahydrobiopterin <=> H2O + O2-4a-cyclic-tetrahydrobiopterin  (cytosol)
   Genes: PCBD1
   Evidence: PMID 10727395, 8921004

18. HMR_4541, EC 4.2.1.96
   O2-4a-cyclic-tetrahydrobiopterin <=> quinonoid dihydrobiopterin  (cytosol)
   Genes: PCBD1

19. HMR_4543, EC 4.2.1.96
   4alpha-hydroxytetrahydrobiopterin <=> H2O + quinonoid dihydrobiopterin  (cytosol)
   Genes: PCBD1
   Evidence: PMID 1988938, 1355046, 10727395

20. HMR_4540, EC 4.2.1.96
   4alpha-hydroxytetrahydrobiopterin <=> H2O + O2-4a-cyclic-tetrahydrobiopterin  (nucleus)
   Genes: PCBD1
   Evidence: PMID 10727395, 8921004

21. HMR_4542, EC 4.2.1.96
   O2-4a-cyclic-tetrahydrobiopterin <=> quinonoid dihydrobiopterin  (nucleus)
   Genes: PCBD1
   Evidence: PMID 8921004

22. HMR_4544, EC 4.2.1.96
   4alpha-hydroxytetrahydrobiopterin <=> H2O + quinonoid dihydrobiopterin  (nucleus)
   Genes: PCBD1
   Evidence: PMID 1988938, 1355046, 10727395

23. HMR_4835, EC 3.5.4.16
   2,5-diamino-6-(5-triphosphoryl-3,4-trihydroxy-2-oxopentyl)-amino-4-oxopyrimidine <=> 2,5-diaminopyrimidine nucleoside triphosphate  (cytosol)
   Genes: GCH1
   Evidence: PMID 10727395

24. HMR_4836, EC 3.5.4.16
   2,5-diamino-6-(5-triphosphoryl-3,4-trihydroxy-2-oxopentyl)-amino-4-oxopyrimidine <=> 2,5-diaminopyrimidine nucleoside triphosphate  (nucleus)
   Genes: GCH1
   Evidence: PMID 10727395

25. HMR_8538, EC 4.2.1.96
   4alpha-hydroxytetrahydrobiopterin => dihydrobiopterin + H2O  (cytosol)
   Genes: PCBD1

Genes: GCH1, PTS, SPR, QDPR, PCBD1, ALPL